Methane metabolism in Polymorphum gilvum (strain LMG 25793 / CGMCC 1.9160 / SL003B-26A1)
Subsystem of Path2Models BMID000000141269, a genome-scale metabolic model of Polymorphum gilvum (strain LMG 25793 / CGMCC 1.9160 / SL003B-26A1). It holds 34 reactions and 100 genes.
The model assigns no subsystems; reactions are grouped by the KEGG pathway of their KEGG reaction, so a group may be only a fragment of its pathway. Arrows are two-way because the pipeline did not curate directions.

reaction | equation | compartment | EC | gene rule | PMID
MNXR2184_i: D-fructose-1,6-bisphosphate D-glyceraldehyde-3-phosphate-lyase (glycerone-phosphate-forming) | D-fructofuranose 1,6-bisphosphate(4-) <-> D-glyceraldehyde 3-phosphate + glycerone phosphate | intracellular | 4.1.2.13 | SL003B_0904 or SL003B_0989 or MetaCyc_GJ0L_921_MONOMER or MetaCyc_GJ0L_1007_MONOMER | -
MNXR39683_i: D-Fructose-1,6-bisphosphate 1-phosphohydrolase | H2O + D-fructofuranose 1,6-bisphosphate(4-) <-> beta-D-fructofuranose 6-phosphate(2-) + phosphate | intracellular | 3.1.3.11 | SL003B_0992 or SL003B_2658 or MetaCyc_GJ0L_1010_MONOMER or MetaCyc_GJ0L_2698_MONOMER | -
MNXR39694_i: ATP:D-fructose-6-phosphate 1-phosphotransferase | H(+) + D-fructofuranose 1,6-bisphosphate(4-) + ADP <-> ATP + beta-D-fructofuranose 6-phosphate(2-) | intracellular | 2.7.1.11 | SL003B_0992 or SL003B_2658 | -
MNXR32268_i: 3-Phosphoserine:2-oxoglutarate aminotransferase | 2-oxoglutarate + O-phospho-L-serine <-> 3-phospho-hydroxypyruvate + L-glutamate | intracellular | 2.6.1.52 | SL003B_0931 or MetaCyc_GJ0L_948_MONOMER | -
MNXR4184_i: 3-Phospho-D-glycerate:NAD+ 2-oxidoreductase | H(+) + NADH(2-) + 3-phospho-hydroxypyruvate <-> 3-phospho-D-glycerate + NAD(+) | intracellular | 1.1.1.95 | SL003B_0545 or SL003B_0932 or SL003B_1403 or MetaCyc_GJ0L_949_MONOMER | -
MNXR4195_i: 2-Phospho-D-glycerate 2,3-phosphomutase | 3-phospho-D-glycerate <-> 2-phospho-D-glycerate | intracellular | 5.4.2.1, 5.4.2.4 | SL003B_3316 or SL003B_4296 or MetaCyc_GJ0L_3361_MONOMER or MetaCyc_GJ0L_4345_MONOMER | -
MNXR1898_i: 2-phospho-D-glycerate hydro-lyase (phosphoenolpyruvate-forming) | H2O + phosphoenolpyruvate <-> 2-phospho-D-glycerate | intracellular | 4.2.1.11 | SL003B_2232 or MetaCyc_GJ0L_2268_MONOMER | -
MNXR2757_i: ATP:(R)-glycerate 2-phosphotransferase | H(+) + 2-phospho-D-glycerate + ADP <-> D-glycerate + ATP | intracellular | 2.7.1.165, 2.7.1.31 | MetaCyc_GJ0L_882_MONOMER | -
MNXR2769_i: D-Glycerate:NAD+ 2-oxidoreductase | H(+) + NADH(2-) + 3-hydroxypyruvate <-> D-glycerate + NAD(+) | intracellular | 1.1.1.26, 1.1.1.29, 1.1.1.79, 1.1.1.81 | SL003B_0865 or SL003B_0973 or SL003B_0066 or MetaCyc_GJ0L_797_MONOMER | -
MNXR3464_i: (S)-malate:NAD+ oxidoreductase | H(+) + NADH(2-) + oxaloacetate <-> NAD(+) + (S)-malate | intracellular | 1.1.1.299, 1.1.1.37, 1.1.1.38 | SL003B_4234 | -
MNXR9750_i: (S)-Malate:CoA ligase (ADP-forming) | CoA + ATP + (S)-malate <-> (S)-malyl-CoA + ADP + phosphate | intracellular | 6.2.1.9 | MetaCyc_GJ0L_4282_MONOMER | -
MNXR7109_i: (3S)-3-carboxy-3-hydroxypropanoyl-CoA glyoxylate-lyase (acetyl-CoA-forming) | acetyl-CoA(4-) + glyoxylate <-> (S)-malyl-CoA | intracellular | 4.1.3.24 | SL003B_2239 or MetaCyc_GJ0L_2275_MONOMER | -
MNXR2200_i: Formate:NAD+ oxidoreductase | formate + NAD(+) <-> NADH(2-) + CO(2) | intracellular | 1.2.1.2 | SL003B_1278 or SL003B_1279 or SL003B_1280 or SL003B_1281 or SL003B_2127 or SL003B_2128 or SL003B_2129 or SL003B_2130 or MetaCyc_GJ0L_1299_MONOMER or MetaCyc_GJ0L_1300_MONOMER or MetaCyc_GJ0L_1301_MONOMER or MetaCyc_GJ0L_2165_MONOMER or MetaCyc_GJ0L_2166_MONOMER | -
MNXR8397_i: carbon-monoxide,water:ferredoxin oxidoreductase | CO(2) + reduced ferredoxin <-> oxidized ferredoxin + H2O + carbon monoxide(1+) | intracellular | 1.2.7.4 | SL003B_1047 or SL003B_1048 or SL003B_1473 or SL003B_2498 or SL003B_2499 or SL003B_3013 or SL003B_3014 or SL003B_3015 or SL003B_3711 or SL003B_3713 | -
MNXR18594_i: carbon monoxide dehydrogenase/acetyl-CoA synthase (CODH/ACS) | H(+) + acetyl-CoA(4-) + 5,6,7,8-tetrahydromethanopterin(3-) <-> CoA + 5-methyl-5,6,7,8-tetrahydromethanopterin + carbon monoxide(1+) | intracellular | 1.2.7.4, 1.2.99.2, 2.1.1.245, 2.3.1.-, 2.3.1.169 | SL003B_1047 or SL003B_1048 or SL003B_1473 or SL003B_2498 or SL003B_2499 or SL003B_3013 or SL003B_3014 or SL003B_3015 or SL003B_3711 or SL003B_3713 | -
MNXR56605_i: pyruvate:ferredoxin 2-oxidoreductase (CoA-acetylating) | H(+) + CO(2) + reduced ferredoxin + acetyl-CoA(4-) <-> CoA + oxidized ferredoxin + pyruvate | intracellular | 1.2.7.-, 1.2.7.1 | SL003B_0453 or SL003B_1035 or SL003B_1036 or SL003B_1082 or SL003B_1083 or SL003B_1084 or SL003B_1093 or SL003B_2318 or SL003B_2319 or SL003B_2320 or SL003B_2321 or SL003B_2464 or SL003B_2465 or SL003B_4089 or SL003B_4229 | -
MNXR4414_i: ATP:pyruvate,water phosphotransferase | H2O + pyruvate + ATP <-> 2 H(+) + AMP + phosphoenolpyruvate + phosphate | intracellular | 2.7.9.2 | SL003B_0863 | -
MNXR4381_i: phosphate:oxaloacetate carboxy-lyase (adding phosphate;phosphoenolpyruvate-forming) | H(+) + oxaloacetate + phosphate <-> CO(2) + H2O + phosphoenolpyruvate | intracellular | 4.1.1.31 | SL003B_4208 | -
MNXR6148_i: formate:NADP+ oxidoreductase | formate + NADP(+) <-> CO(2) + NADPH | intracellular | 1.2.1.2, 1.2.1.43 | SL003B_1278 or SL003B_1279 or SL003B_1280 or SL003B_1281 or SL003B_2127 or SL003B_2128 or SL003B_2129 or SL003B_2130 or MetaCyc_GJ0L_1299_MONOMER or MetaCyc_GJ0L_1300_MONOMER or MetaCyc_GJ0L_1301_MONOMER or MetaCyc_GJ0L_2165_MONOMER or MetaCyc_GJ0L_2166_MONOMER | -
MNXR2062_i: S-(hydroxymethyl)glutathione dehydrogenase | H(+) + NADH(2-) + S-formylglutathionate(1-) <-> S-(hydroxymethyl)glutathione(1-) + NAD(+) | intracellular | 1.-.-.-, 1.1.1.284 | SL003B_1013 | -
MNXR2064_i: S-(hydroxymethyl)glutathione synthase | formaldehyde + glutathione <-> S-(hydroxymethyl)glutathione(1-) | intracellular | 4.4.1.22 | SL003B_0765 | -
MNXR640_i: methanol:NAD+ oxidoreductase | H(+) + NADH(2-) + formaldehyde <-> methanol + NAD(+) | intracellular | 1.1.1.244 | SL003B_1302 | -
MNXR10335_i: Methanol:oxygen oxidereductase | hydrogen peroxide + formaldehyde <-> methanol + dioxygen | intracellular | 1.1.3.13 | SL003B_1302 | -
MNXR14745_i: methanol:ferricytochrome-c oxidoreductase | 2 H(+) + 2 ferrocytochrome c + formaldehyde <-> methanol + 2 ferricytochrome c | intracellular | 1.1.2.7 | SL003B_1302 | -
MNXR4486_i: O-phospho-L-serine phosphohydrolase | H2O + O-phospho-L-serine <-> L-serine + phosphate | intracellular | 3.1.3.2, 3.1.3.26, 3.1.3.3, 3.1.3.8 | SL003B_1386 or MetaCyc_GJ0L_1405_MONOMER | -
MNXR5465_i: L-Serine:glyoxylate aminotransferase | L-serine + glyoxylate <-> glycine + 3-hydroxypyruvate | intracellular | 2.6.1.45 | SL003B_4273 or SL003B_0170 or SL003B_1916 or MetaCyc_GJ0L_4322_MONOMER | -
MNXR2619_i: 5,10-Methylenetetrahydrofolate:glycine hydroxymethyltransferase | (6R)-5,10-methylenetetrahydrofolate + H2O + glycine <-> L-serine + (6S)-5,6,7,8-tetrahydrofolate | intracellular | 2.1.2.1 | SL003B_0170 or SL003B_1916 or SL003B_3379 or MetaCyc_GJ0L_171_MONOMER or MetaCyc_GJ0L_1942_MONOMER or MetaCyc_GJ0L_1943_MONOMER | -
MNXR18595_i: 5,10-methylenetetrahydromethanopterin:glycine hydroxymethyltransferase | H2O + glycine + 5,10-methylenetetrahydromethanopterin(3-) <-> L-serine + 5,6,7,8-tetrahydromethanopterin(3-) | intracellular | 2.1.2.-, 2.1.2.1 | SL003B_0170 or SL003B_1916 | -
MNXR4502_i: acetyl-CoA:phosphate acetyltransferase | CoA + acetyl phosphate(2-) <-> acetyl-CoA(4-) + phosphate | intracellular | 2.3.1.8 | SL003B_0619 or MetaCyc_GJ0L_3716_MONOMER | -
MNXR453_i: Acetate:CoA ligase (AMP-forming) | diphosphate(3-) + AMP + acetyl-CoA(4-) <-> CoA + acetate + ATP | intracellular | 6.2.1.1 | SL003B_0087 or SL003B_0169 or SL003B_0383 or SL003B_1091 or SL003B_3145 or MetaCyc_GJ0L_88_MONOMER or MetaCyc_GJ0L_170_MONOMER or MetaCyc_GJ0L_3189_MONOMER | -
MNXR390_i: ATP:acetate phosphotransferase | acetyl phosphate(2-) + ADP <-> acetate + ATP | intracellular | 2.7.2.1, 2.7.2.15 | SL003B_0618 or SL003B_3671 or MetaCyc_GJ0L_634_MONOMER or MetaCyc_GJ0L_3717_MONOMER | -
MNXR4826_i: S-Formylglutathione hydrolase | H2O + S-formylglutathionate(1-) <-> H(+) + formate + glutathione | intracellular | 3.1.2.12 | SL003B_1015 or MetaCyc_GJ0L_1033_MONOMER | -
MNXR57492_i: methylamine:amicyanin oxidoreductase (deaminating) | NH4(+) + a reduced amicyanin + formaldehyde <-> Amicyanin + H2O + methylammonium | intracellular | 1.4.9.1 | SL003B_2489 | -
MNXR5085_i: Trimethylamine methyltransferase | methyl-CoM(1-) + dimethylaminium <-> trimethylamine + coenzyme M | intracellular | 2.1.1.247, 2.1.1.250 | SL003B_2785 | -